Retinol metabolism in Clostridium sp. MD294
Subsystem of Clostridium_sp__ASF356_SEED_model (gregmedlock/bagm), a genome-scale metabolic model of Clostridium sp. MD294. It holds 4 reactions and 3 genes.
The model file names no subsystems; reactions are grouped by the subsystem or pathway that their identifiers have in BiGG, VMH, KEGG or MetaCyc, so a group may be only a fragment of its pathway.

1. Palmitoyl-CoA:retinol O-acyltransferase (rxn01701_c0), EC 2.3.1.76
   Palmitoyl-CoA + Retinol <-> CoA + Retinol palmitate  (cytosol_0)
   Genes: fig|97138.36.peg.601

2. Acyl-CoA:retinol O-acyltransferase (rxn06160_c0), EC 2.3.1.76
   Retinol + Acyl-CoA <-> CoA + H+ + Retinyl ester  (cytosol_0)
   Genes: fig|97138.36.peg.601

3. Retinol:NAD+ oxidoreductase (rxn01530_c0), EC 1.1.1.1, 1.1.1.105
   NAD + Retinol <-> NADH + H+ + Retinal  (cytosol_0)
   Genes: fig|97138.36.peg.1975 or fig|97138.36.peg.698

4. Palmitoyl-CoA:retinol O-acyltransferase (rxn11892_c0), EC 2.3.1.76
   Palmitoyl-CoA + 11-cis-Retinol <-> CoA + 11-cis-Retinyl palmitate  (cytosol_0)
   Genes: fig|97138.36.peg.601